Pathway: Metabolic pathways - Vibrio lentus (part 6 of 8)
KEGG pathway vle01100
Organism: Vibrio lentus (Prokaryotes > Bacteria > other Gammaproteobacteria > Vibrio)
Genes are placed on KEGG's reference pathway by orthology. The organism may not use every step.

## Further reactions
alpha-D-Glucose 6-phosphate <=> D-Glucose 1-phosphate. D-Glucose 1-phosphate <=> alpha-D-Glucose 6-phosphate (R00959, EC 5.4.2.2). Catalysed by phosphoglucomutase: pgm.
L-Ornithine <=> D-Ornithine (R00672, EC 5.1.1.10). Catalysed by amino-acid racemase: ISX51_22070.
L-Arogenate <=> L-Phenylalanine. L-Arogenate <=> L-Phenylalanine + H2O + CO2 (R00691, EC 4.2.1.51, 4.2.1.91). Catalysed by cyclohexadienyl dehydratase: ISX51_07825; chorismate mutase / prephenate dehydratase: pheA.
N-Acetyl-D-glucosamine <=> N-Acetyl-D-glucosamine 6-phosphate. ATP + N-Acetyl-D-glucosamine <=> ADP + N-Acetyl-D-glucosamine 6-phosphate (R01201, EC 2.7.1.59). Catalysed by N-acetylglucosamine kinase: nagK (ISX51_15230).
Thiosulfate <=> Tetrathionate. 2 Thiosulfate + 2 Ferricytochrome c <=> Tetrathionate + 2 Ferrocytochrome c (R00029, EC 1.8.2.2). Catalysed by thiosulfate dehydrogenase: ISX51_21720.
Hexadecanoic acid <=> Palmitoyl-CoA. ATP + Hexadecanoic acid + CoA <=> AMP + Palmitoyl-CoA + Diphosphate (R01280, EC 6.2.1.3). Catalysed by long-chain-fatty-acid---CoA ligase: ISX51_04580, fadD (ISX51_05790), ISX51_08990, ISX51_18605.
D-Ribose 5-phosphate <=> 5-Phospho-alpha-D-ribose 1-diphosphate. ATP + D-Ribose 5-phosphate <=> AMP + 5-Phospho-alpha-D-ribose 1-diphosphate (R01049, EC 2.7.6.1). Catalysed by ribose-phosphate pyrophosphokinase: ISX51_10770.
2-Oxoadipate <=> Glutaryl-CoA. 2-Oxoadipate + CoA + NAD+ <=> Glutaryl-CoA + CO2 + NADH + H+ (R01933, EC 1.2.1.-). Catalysed by dihydrolipoyl dehydrogenase: ISX51_02645, lpdA; 2-oxoglutarate dehydrogenase E2 component (dihydrolipoamide succinyltransferase): odhB.
Malonyl-[acyl-carrier protein] + Hexadecanoyl-[acp] <=> 3-Oxostearoyl-[acp]. Hexadecanoyl-[acp] + Malonyl-[acyl-carrier protein] <=> 3-Oxostearoyl-[acp] + Acyl-carrier protein + CO2 (R07762, EC 2.3.1.179, 2.3.1.41). Catalysed by 3-oxoacyl-[acyl-carrier-protein] synthase I: fabB, ISX51_10930; 3-oxoacyl-[acyl-carrier-protein] synthase II: fabF, ISX51_10915.
3-Oxostearoyl-[acp] <=> (3R)-3-Hydroxyoctadecanoyl-[acyl-carrier protein]. 3-Oxostearoyl-[acp] + NADPH + H+ <=> (3R)-3-Hydroxyoctadecanoyl-[acyl-carrier protein] + NADP+ (R07763, EC 1.1.1.100). Catalysed by 3-oxoacyl-[acyl-carrier protein] reductase: fabG, ISX51_07945, ISX51_10920.
(3R)-3-Hydroxyoctadecanoyl-[acyl-carrier protein] <=> (2E)-Octadecenoyl-[acp]. (3R)-3-Hydroxyoctadecanoyl-[acyl-carrier protein] <=> (2E)-Octadecenoyl-[acp] + H2O (R07764, EC 2.3.1.-, 4.2.1.-). Catalysed by 3-hydroxyacyl-[acyl-carrier-protein] dehydratase: fabZ.
Retinol <=> Retinal. Retinol + NAD+ <=> Retinal + NADH + H+ (R02124, EC 1.1.1.1). Catalysed by S-(hydroxymethyl)glutathione dehydrogenase / alcohol dehydrogenase: ISX51_16140.
CoA <=> Acyl-carrier protein. CoA + Apo-[acyl-carrier protein] <=> Adenosine 3',5'-bisphosphate + Acyl-carrier protein (R01625, EC 2.7.8.7, 2.7.8.-). Catalysed by holo-[acyl-carrier protein] synthase: acpS (ISX51_03785); 4'-phosphopantetheinyl transferase: ISX51_11465.
Acyl-carrier protein <=> Pantetheine 4'-phosphate. Acyl-carrier protein + H2O <=> Pantetheine 4'-phosphate + Apo-[acyl-carrier protein] (R01623, EC 3.1.4.14). Catalysed by acyl carrier protein phosphodiesterase: ISX51_19235.
Pantetheine 4'-phosphate <=> Dephospho-CoA. Dephospho-CoA + H2O <=> Pantetheine 4'-phosphate + AMP (R03036, EC 3.6.1.9). Catalysed by nucleoside triphosphate diphosphatase: mazG (ISX51_03805).
Acetoacetyl-CoA <=> Acetoacetate. ATP + Acetoacetate + CoA <=> AMP + Diphosphate + Acetoacetyl-CoA (R01357, EC 6.2.1.16). Catalysed by acetoacetyl-CoA synthetase: ISX51_22985.
(S)-3-Hydroxybutanoyl-CoA <=> (R)-3-Hydroxybutanoyl-CoA (R03276, EC 5.1.2.3). Catalysed by 3-hydroxyacyl-CoA dehydrogenase / enoyl-CoA hydratase / 3-hydroxybutyryl-CoA epimerase: fadJ; 3-hydroxyacyl-CoA dehydrogenase / enoyl-CoA hydratase / 3-hydroxybutyryl-CoA epimerase / enoyl-CoA isomerase: fadB.
(R)-3-Hydroxybutanoyl-CoA <=> Poly-beta-hydroxybutyrate. n (R)-3-Hydroxybutanoyl-CoA <=> Poly-beta-hydroxybutyrate + n CoA (R04254, EC 2.3.1.304). Catalysed by poly[(R)-3-hydroxyalkanoate] polymerase subunit PhaC: phaC (ISX51_18195).
Crotonoyl-CoA <=> Butanoyl-CoA. Butanoyl-CoA + NAD+ <=> Crotonoyl-CoA + NADH + H+ (R01171, EC 1.3.1.44). Catalysed by enoyl-[acyl-carrier protein] reductase / trans-2-enoyl-CoA reductase (NAD+): ISX51_13215, ISX51_19035.
Propanoyl-CoA <=> Propanoyl phosphate. Propanoyl-CoA + Orthophosphate <=> Propanoyl phosphate + CoA (R00921, EC 2.3.1.8). Catalysed by phosphate acetyltransferase: pta; phosphate acetyltransferase: pta.
Propanoyl-CoA <=> 2-Methylacetoacetyl-CoA. Propanoyl-CoA + Acetyl-CoA <=> CoA + 2-Methylacetoacetyl-CoA (R00927, EC 2.3.1.16). Catalysed by acetyl-CoA acyltransferase: fadA, fadI.
Fumarate <=> L-Aspartate. L-Aspartate <=> Fumarate + Ammonia (R00490, EC 4.3.1.1). Catalysed by aspartate ammonia-lyase: aspA (ISX51_02835).
L-Glutamate <=> L-Glutamine. L-Glutamine + H2O <=> L-Glutamate + Ammonia (R00256, EC 3.5.1.2, 6.3.5.5). Catalysed by glutaminase: glsB (ISX51_03520); carbamoyl-phosphate synthase large subunit: carB; carbamoyl-phosphate synthase small subunit: carA.
L-Glutamate <=> D-Glutamate (R00260, EC 5.1.1.3). Catalysed by glutamate racemase: murI (ISX51_03400).
2-Oxoglutarate <=> L-Glutamate. 2 L-Glutamate + NADP+ <=> L-Glutamine + 2-Oxoglutarate + NADPH + H+ (R00114, EC 1.4.1.13). Catalysed by glutamate synthase (NADPH) large chain: gltB; glutamate synthase (NADPH) small chain: ISX51_09400, ISX51_09410.
L-Glutamate <=> (S)-1-Pyrroline-5-carboxylate. (S)-1-Pyrroline-5-carboxylate + NAD+ + 2 H2O <=> L-Glutamate + NADH + H+ (R00707, EC 1.2.1.88). Catalysed by RHH-type transcriptional regulator, proline utilization regulon repressor / proline dehydrogenase / delta 1-pyrroline-5-carboxylate dehydrogenase: putA.
2-Oxoglutarate <=> L-Glutamate. L-Glutamate + NAD+ + H2O <=> 2-Oxoglutarate + Ammonia + NADH + H+ (R00243, EC 1.4.1.2). Catalysed by glutamate dehydrogenase: ISX51_15605.
Glyoxylate <=> 2-Hydroxy-3-oxopropanoate. 2 Glyoxylate <=> 2-Hydroxy-3-oxopropanoate + CO2 (R00013, EC 4.1.1.47). Catalysed by tartronate-semialdehyde synthase: gcl (ISX51_15855).
(4R)-4-Hydroxy-2-oxoglutarate <=> L-erythro-4-Hydroxyglutamate. L-erythro-4-Hydroxyglutamate + 2-Oxoglutarate <=> (4R)-4-Hydroxy-2-oxoglutarate + L-Glutamate (R05052, EC 2.6.1.1). Catalysed by aspartate aminotransferase: ISX51_18670.
L-erythro-4-Hydroxyglutamate <=> L-1-Pyrroline-3-hydroxy-5-carboxylate. L-1-Pyrroline-3-hydroxy-5-carboxylate + NAD+ + 2 H2O <=> L-erythro-4-Hydroxyglutamate + NADH + H+ (R04444, EC 1.2.1.88). Catalysed by RHH-type transcriptional regulator, proline utilization regulon repressor / proline dehydrogenase / delta 1-pyrroline-5-carboxylate dehydrogenase: putA.
L-erythro-4-Hydroxyglutamate <=> L-1-Pyrroline-3-hydroxy-5-carboxylate. L-1-Pyrroline-3-hydroxy-5-carboxylate + NADP+ + 2 H2O <=> L-erythro-4-Hydroxyglutamate + NADPH + H+ (R04445, EC 1.2.1.88). Catalysed by RHH-type transcriptional regulator, proline utilization regulon repressor / proline dehydrogenase / delta 1-pyrroline-5-carboxylate dehydrogenase: putA.
L-erythro-4-Hydroxyglutamate <=> L-4-Hydroxyglutamate semialdehyde. L-erythro-4-Hydroxyglutamate + NADH + H+ <=> L-4-Hydroxyglutamate semialdehyde + NAD+ + H2O (R05051, EC 1.2.1.88). Catalysed by RHH-type transcriptional regulator, proline utilization regulon repressor / proline dehydrogenase / delta 1-pyrroline-5-carboxylate dehydrogenase: putA.
L-Serine + Glyoxylate <=> Glycine + Hydroxypyruvate. L-Serine + Pyruvate <=> Hydroxypyruvate + L-Alanine (R00585, EC 2.6.1.51). Catalysed by alanine-glyoxylate transaminase / serine-glyoxylate transaminase / serine-pyruvate transaminase: ISX51_08650.
Pyridoxine <=> Pyridoxine phosphate. ATP + Pyridoxine <=> ADP + Pyridoxine phosphate (R01909, EC 2.7.1.35). Catalysed by pyridoxine kinase: pdxY (ISX51_21275).
Pyridoxine <=> Pyridoxine phosphate. Pyridoxine + Orthophosphate <=> Pyridoxine phosphate + H2O (R01911, EC 3.1.3.74). Catalysed by sugar-phosphatase / pyridoxal phosphatase: ISX51_03220.
Hydroxypyruvate <=> 2-Hydroxy-3-oxopropanoate (R01394, EC 5.3.1.22). Catalysed by hydroxypyruvate isomerase: hyi (ISX51_15860).
Glycine <=> L-2-Amino-3-oxobutanoic acid. Acetyl-CoA + Glycine <=> CoA + L-2-Amino-3-oxobutanoic acid (R00371, EC 2.3.1.29). Catalysed by glycine C-acetyltransferase: ISX51_20380.
Glycine <=> L-Threonine. L-Threonine <=> Glycine + Acetaldehyde (R00751, EC 4.1.2.48). Catalysed by threonine aldolase: ltaE (ISX51_18390).
L-Threonine <=> L-2-Amino-3-oxobutanoic acid. L-Threonine + NAD+ <=> L-2-Amino-3-oxobutanoic acid + NADH + H+ (R01465, EC 1.1.1.103). Catalysed by threonine 3-dehydrogenase: tdh (ISX51_20375).
Ammonia <=> Hydroxylamine. Ammonia + NAD+ + H2O <=> Hydroxylamine + NADH + H+ (R00143, EC 1.7.99.1). Catalysed by hydroxylamine reductase: hcp (ISX51_20830).
Ammonia <=> Carbamoyl phosphate. ATP + Ammonia + HCO3- <=> ADP + Carbamoyl phosphate + H2O (R00150, EC 2.7.2.2). Catalysed by carbamate kinase: arcC (ISX51_02860), arcC (ISX51_22100), ISX51_22980.
Pyruvate <=> (S)-Lactate. (S)-Lactate + 2 Ferricytochrome c <=> Pyruvate + 2 Ferrocytochrome c + 2 H+ (R00196, EC 1.1.2.3). Catalysed by L-lactate dehydrogenase (cytochrome): lldD (ISX51_23555).
Acetate <=> Acetyl adenylate. ATP + Acetate <=> Diphosphate + Acetyl adenylate (R00316, EC 6.2.1.1). Catalysed by acetyl-CoA synthetase: acs.
Acetyl adenylate <=> Acetyl-CoA. Acetyl adenylate + CoA <=> AMP + Acetyl-CoA (R00236, EC 6.2.1.1). Catalysed by acetyl-CoA synthetase: acs.
Acetaldehyde <=> Acetate. Acetaldehyde + NADP+ + H2O <=> Acetate + NADPH + H+ (R00711, EC 1.2.1.-). Catalysed by aldehyde dehydrogenase: ISX51_16115.
Acetaldehyde <=> Phosphonoacetaldehyde. Phosphonoacetaldehyde + H2O <=> Acetaldehyde + Orthophosphate (R00747, EC 3.11.1.1). Catalysed by phosphonoacetaldehyde hydrolase: ISX51_20620.
Acetyl phosphate <=> Acetate. Acetyl phosphate + H2O <=> Acetate + Orthophosphate (R00317, EC 3.6.1.7). Catalysed by acylphosphatase: yccX (ISX51_15725).
Pyruvate <=> Acetyl-CoA. Pyruvate + CoA + NAD+ <=> Acetyl-CoA + CO2 + NADH + H+ (R00209, EC 1.2.1.104). Catalysed by pyruvate dehydrogenase E1 component: aceE (ISX51_04090); dihydrolipoyl dehydrogenase: ISX51_02645, lpdA; pyruvate dehydrogenase E2 component (dihydrolipoyllysine-residue acetyltransferase): aceF (ISX51_04095).
Pyruvate <=> Acetyl-CoA. Acetyl-CoA + Formate <=> CoA + Pyruvate (R00212, EC 2.3.1.54). Catalysed by formate C-acetyltransferase: pflB (ISX51_06635).
Pyruvate <=> (R)-Lactate. (R)-Lactate + Acceptor <=> Pyruvate + Reduced acceptor (R00297, EC 1.1.99.6). Catalysed by D-lactate dehydrogenase: ISX51_23550.
Pyruvate <=> (R)-Lactate. (R)-Lactate + NAD+ <=> Pyruvate + NADH + H+ (R00704, EC 1.1.1.28). Catalysed by D-lactate dehydrogenase: ISX51_21795.
Pyruvate <=> L-Cysteine. L-Cysteine + H2O <=> Hydrogen sulfide + Pyruvate + Ammonia (R00782, EC 4.4.1.13, 4.4.1.28). Catalysed by cysteine-S-conjugate beta-lyase: ISX51_12770; cysteine-S-conjugate beta-lyase: ISX51_21605, ISX51_23175; L-cysteine desulfidase: ISX51_11695.
L-Cystine <=> Thiocysteine. L-Cystine + H2O <=> Pyruvate + Ammonia + Thiocysteine (R02408, EC 4.4.1.13). Catalysed by cysteine-S-conjugate beta-lyase: ISX51_12770; cysteine-S-conjugate beta-lyase: ISX51_21605, ISX51_23175.
L-Cysteate <=> 3-Sulfopyruvate. L-Cysteate + 2-Oxoglutarate <=> 3-Sulfopyruvate + L-Glutamate (R02433, EC 2.6.1.1). Catalysed by aspartate aminotransferase: ISX51_18670.
D-Alanine <=> D-Alanyl-D-alanine. ATP + 2 D-Alanine <=> ADP + Orthophosphate + D-Alanyl-D-alanine (R01150, EC 6.3.2.4). Catalysed by D-alanine-D-alanine ligase: ISX51_18960.
Pyruvate <=> Mercaptopyruvate. Mercaptopyruvate + Thioredoxin <=> Hydrogen sulfide + Pyruvate + Thioredoxin disulfide (R03105, EC 2.8.1.2). Catalysed by thiosulfate/3-mercaptopyruvate sulfurtransferase: ISX51_17665.
L-Cysteine <=> D-Cysteine (R00903, EC 5.1.1.10). Catalysed by amino-acid racemase: ISX51_22070.
3-Sulfinylpyruvate <=> 3-Sulfino-L-alanine. 3-Sulfino-L-alanine + 2-Oxoglutarate <=> 3-Sulfinylpyruvate + L-Glutamate (R02619, EC 2.6.1.1). Catalysed by aspartate aminotransferase: ISX51_18670.
3-Sulfino-L-alanine <=> Sulfur dioxide. 3-Sulfino-L-alanine <=> L-Alanine + Sulfur dioxide (R00863, EC 4.1.1.12). Catalysed by aspartate 4-decarboxylase: ISX51_17775.
L-Cysteine + [Enzyme]-cysteine <=> [Enzyme]-S-sulfanylcysteine. [Enzyme]-cysteine + L-Cysteine <=> [Enzyme]-S-sulfanylcysteine + L-Alanine (R07460, EC 2.8.1.7). Catalysed by cysteine desulfurase: ISX51_09975.
3-Sulfino-L-alanine <=> Hypotaurine. 3-Sulfino-L-alanine <=> Hypotaurine + CO2 (R02466, EC 4.1.1.15). Catalysed by glutamate decarboxylase: ISX51_11745, ISX51_21255.
Taurine <=> L-Cysteate. L-Cysteate <=> Taurine + CO2 (R01682, EC 4.1.1.15). Catalysed by glutamate decarboxylase: ISX51_11745, ISX51_21255.
Sulfoacetaldehyde <=> Acetyl phosphate. Sulfoacetaldehyde + Orthophosphate <=> Acetyl phosphate + Sulfite (R05651, EC 2.3.3.15). Catalysed by sulfoacetaldehyde acetyltransferase: xsc (ISX51_16725).
Taurine <=> Sulfoacetaldehyde. Taurine + H2O + 2 Ferricytochrome c <=> Sulfoacetaldehyde + Ammonia + 2 Ferrocytochrome c + 2 H+ (R01685, EC 1.4.2.-). Catalysed by taurine dehydrogenase small subunit: ISX51_16735; taurine dehydrogenase large subunit: ISX51_16740.
Mercaptopyruvate <=> L-Cysteine. L-Cysteine + 2-Oxoglutarate <=> Mercaptopyruvate + Glutamate (R00896, EC 2.6.1.1). Catalysed by aspartate aminotransferase: ISX51_18670.
Methylglyoxal <=> Hydroxyacetone. Methylglyoxal + NADPH + H+ <=> Hydroxyacetone + NADP+ (R02528, EC 1.1.1.-). Catalysed by NADP-dependent alcohol dehydrogenase: ISX51_17950.
Phosphoenolpyruvate <=> Pyruvate. Nucleoside triphosphate + Pyruvate <=> NDP + Phosphoenolpyruvate (R02320, EC 2.7.1.40). Catalysed by pyruvate kinase: pyk, pykF.
Oxaloacetate <=> L-Aspartate. L-Aspartate + H2O + Oxygen <=> Oxaloacetate + Ammonia + Hydrogen peroxide (R00357, EC 1.4.3.16). Catalysed by L-aspartate oxidase: nadB.
Oxaloacetate <=> Pyruvate. Oxaloacetate + 2 Sodium cation <=> Pyruvate + CO2 + 2 Sodium cation (R12212, EC 7.2.4.2). Catalysed by oxaloacetate decarboxylase (Na+ extruding) subunit alpha: oadA (ISX51_03965); oxaloacetate decarboxylase (Na+ extruding) subunit gamma: ISX51_03960; carboxybiotin decarboxylase: ISX51_03970.
Glyoxylate <=> Glycolate. Glycolate + NAD+ <=> Glyoxylate + NADH + H+ (R00717, EC 1.1.1.29). Catalysed by glycerate dehydrogenase: ISX51_08825.
2-Oxoglutarate <=> Succinyl-CoA. 2-Oxoglutarate + CoA + NAD+ <=> Succinyl-CoA + CO2 + NADH + H+ (R08549, EC 1.2.1.105). Catalysed by 2-oxoglutarate dehydrogenase E1 component: sucA; dihydrolipoyl dehydrogenase: ISX51_02645, lpdA; 2-oxoglutarate dehydrogenase E2 component (dihydrolipoamide succinyltransferase): odhB.
D-Glutamate <=> D-Glutamine. D-Glutamine + H2O <=> D-Glutamate + Ammonia (R01579, EC 3.5.1.2). Catalysed by glutaminase: glsB.
L-Glutamine <=> D-Glutamine (R00579, EC 5.1.1.10). Catalysed by amino-acid racemase: ISX51_22070.
Long-chain acyl-[acyl-carrier protein] <=> 5'-Methylthioadenosine. Acyl-[acyl-carrier protein] + S-Adenosyl-L-methionine <=> Acyl-carrier protein + 5'-Methylthioadenosine + N-Acyl-L-homoserine lactone (R08940, EC 2.3.1.184). Catalysed by acyl homoserine lactone synthase: ISX51_16660.
5'-Methylthioadenosine <=> 5'-S-Methyl-5'-thioinosine. 5'-Methylthioadenosine + H2O <=> 5'-S-Methyl-5'-thioinosine + Ammonia (R09660, EC 3.5.4.31). Catalysed by 5-methylthioadenosine/S-adenosylhomocysteine deaminase: ISX51_00110, ISX51_15900.
2-Methylprop-2-enoyl-CoA <=> (S)-3-Hydroxyisobutyryl-CoA. 2-Methylprop-2-enoyl-CoA + H2O <=> (S)-3-Hydroxyisobutyryl-CoA (R04224, EC 4.2.1.17). Catalysed by 3-hydroxyacyl-CoA dehydrogenase / enoyl-CoA hydratase / 3-hydroxybutyryl-CoA epimerase: fadJ; 3-hydroxyacyl-CoA dehydrogenase / enoyl-CoA hydratase / 3-hydroxybutyryl-CoA epimerase / enoyl-CoA isomerase: fadB.
D-Phenylalanine <=> Phenylpyruvate. D-Phenylalanine + H2O + Quinone <=> Phenylpyruvate + Ammonia + Hydroquinone (R01374, EC 1.4.5.1). Catalysed by D-amino-acid dehydrogenase: ISX51_07070.
Phenylpyruvate <=> 2-Hydroxyphenylacetate. Phenylpyruvate + Oxygen <=> 2-Hydroxyphenylacetate + CO2 (R01372, EC 1.13.11.27). Catalysed by 4-hydroxyphenylpyruvate dioxygenase: hppD.
L-Phenylalanine <=> N-Acetyl-L-phenylalanine. Acetyl-CoA + L-Phenylalanine <=> CoA + N-Acetyl-L-phenylalanine (R00693, EC 2.3.1.53). Catalysed by L-phenylalanine/L-methionine N-acetyltransferase: ISX51_14200, ISX51_19670.
L-Phenylalanine <=> L-Tyrosine. Tetrahydrobiopterin + L-Phenylalanine + Oxygen <=> Dihydrobiopterin + L-Tyrosine + H2O (R01795, EC 1.14.16.1). Catalysed by phenylalanine-4-hydroxylase: phhA (ISX51_22990).
Mandelonitrile <=> Prunasin. Prunasin + H2O <=> Mandelonitrile + D-Glucose (R02558, EC 3.2.1.21). Catalysed by beta-glucosidase: ISX51_23610.
Prunasin <=> Amygdalin. Prunasin + D-Glucose <=> Amygdalin + H2O (R02985, EC 3.2.1.21). Catalysed by beta-glucosidase: ISX51_23610.
Quercetin <=> Isoquercitrin. Isoquercitrin + H2O <=> Quercetin + beta-D-Glucose (R13065, EC 3.2.1.21). Catalysed by beta-glucosidase: ISX51_23610.
Itaconate <=> Itaconyl-CoA. ATP + Itaconate + CoA <=> ADP + Orthophosphate + Itaconyl-CoA (R02404, EC 6.2.1.5). Catalysed by succinyl-CoA synthetase alpha subunit: sucD; succinyl-CoA synthetase beta subunit: sucC.
Glycerone phosphate <=> Methylglyoxal. Glycerone phosphate <=> Methylglyoxal + Orthophosphate (R01016, EC 4.2.3.3). Catalysed by methylglyoxal synthase: ISX51_20250.
GTP <=> GMP. GTP + H2O <=> GMP + Diphosphate (R00426, EC 3.6.1.9). Catalysed by nucleoside triphosphate diphosphatase: mazG.
GTP <=> Guanosine 3'-diphosphate 5'-triphosphate. ATP + GTP <=> AMP + Guanosine 3'-diphosphate 5'-triphosphate (R00429, EC 2.7.6.5). Catalysed by GTP pyrophosphokinase: relA (ISX51_03800); GTP diphosphokinase / guanosine-3',5'-bis(diphosphate) 3'-diphosphatase: spoT (ISX51_00800).
Guanosine 3'-diphosphate 5'-triphosphate <=> Guanosine 3',5'-bis(diphosphate). Guanosine 3'-diphosphate 5'-triphosphate + H2O <=> Guanosine 3',5'-bis(diphosphate) + Orthophosphate (R03409, EC 3.6.1.11, 3.6.1.40). Catalysed by exopolyphosphatase / guanosine-5'-triphosphate,3'-diphosphate pyrophosphatase: gppA (ISX51_01860), ppx (ISX51_09865).
Guanosine 3',5'-bis(diphosphate) <=> GDP. Guanosine 3',5'-bis(diphosphate) + H2O <=> GDP + Diphosphate (R00336, EC 3.1.7.2). Catalysed by GTP diphosphokinase / guanosine-3',5'-bis(diphosphate) 3'-diphosphatase: spoT.
GDP <=> GTP. GTP + Pyruvate <=> GDP + Phosphoenolpyruvate (R00430, EC 2.7.1.40). Catalysed by pyruvate kinase: pyk, pykF.
GTP <=> 3',5'-Cyclic GMP. GTP <=> 3',5'-Cyclic GMP + Diphosphate (R00434, EC 4.6.1.1). Catalysed by adenylate cyclase, class 1: ISX51_03155.
GMP <=> Guanosine. ATP + Guanosine <=> ADP + GMP (R01228, EC 2.7.1.73). Catalysed by inosine kinase: ISX51_12545, ISX51_19270.
Guanine <=> GMP. GMP + Diphosphate <=> Guanine + 5-Phospho-alpha-D-ribose 1-diphosphate (R01229, EC 2.4.2.22, 2.4.2.8). Catalysed by hypoxanthine phosphoribosyltransferase: hpt (ISX51_04110); xanthine phosphoribosyltransferase: tet(34) (ISX51_04825).
Xanthine <=> Xanthosine 5'-phosphate. Xanthosine 5'-phosphate + Diphosphate <=> Xanthine + 5-Phospho-alpha-D-ribose 1-diphosphate (R02142, EC 2.4.2.22, 2.4.2.8). Catalysed by hypoxanthine phosphoribosyltransferase: hpt; xanthine phosphoribosyltransferase: tet(34).
Xanthosine 5'-phosphate <=> Xanthosine. Xanthosine 5'-phosphate + H2O <=> Xanthosine + Orthophosphate (R02719, EC 3.1.3.5). Catalysed by 5'-nucleotidase: ISX51_19160; 5'/3'-nucleotidase: surE; 5'-nucleotidase / UDP-sugar diphosphatase: ushA.
Xanthosine <=> Xanthine. Xanthosine + Orthophosphate <=> Xanthine + alpha-D-Ribose 1-phosphate (R02297, EC 2.4.2.1). Catalysed by purine-nucleoside phosphorylase: deoD; purine/pyrimidine-nucleoside phosphorylase: ISX51_23435.
dGTP <=> dGMP. dGTP + H2O <=> dGMP + Diphosphate (R01855, EC 3.6.1.-). Catalysed by XTP/dITP diphosphohydrolase: ISX51_03530.
dGTP <=> Deoxyguanosine. dGTP + H2O <=> Deoxyguanosine + Triphosphate (R01856, EC 3.1.5.1). Catalysed by dGTPase: ISX51_11550.
Deoxyguanosine <=> dGMP. dGMP + H2O <=> Deoxyguanosine + Orthophosphate (R01968, EC 3.1.3.5, 3.1.3.89). Catalysed by 5'-nucleotidase: ISX51_19160; 5'/3'-nucleotidase: surE; 5'-deoxynucleotidase: yfbR (ISX51_11555); 5'-nucleotidase / UDP-sugar diphosphatase: ushA.
Deoxyguanosine <=> Guanine. Deoxyguanosine + Orthophosphate <=> Guanine + 2-Deoxy-D-ribose 1-phosphate (R01969, EC 2.4.2.1). Catalysed by purine-nucleoside phosphorylase: deoD.
GTP <=> dGTP. GTP + Formate <=> dGTP + CO2 + H2O (R11633, EC 1.1.98.6). Catalysed by ribonucleoside-triphosphate reductase (formate): nrdD (ISX51_18650).
Dihydrofolate <=> Folate. Dihydrofolate + NAD+ <=> Folate + NADH + H+ (R02235, EC 1.5.1.3). Catalysed by dihydrofolate reductase: folA; dihydrofolate reductase (trimethoprim resistance protein): dfrA.
Folate <=> Tetrahydrofolate. Tetrahydrofolate + 2 NAD+ <=> Folate + 2 NADH + 2 H+ (R00937, EC 1.5.1.3). Catalysed by dihydrofolate reductase: folA; dihydrofolate reductase (trimethoprim resistance protein): dfrA.
Tetrahydrofolate <=> 10-Formyltetrahydrofolate. 10-Formyltetrahydrofolate + H2O <=> Formate + Tetrahydrofolate (R00944, EC 3.5.1.10). Catalysed by formyltetrahydrofolate deformylase: purU (ISX51_05755).
Folinic acid <=> 5,10-Methenyltetrahydrofolate. ATP + Folinic acid + H+ <=> ADP + Orthophosphate + 5,10-Methenyltetrahydrofolate (R02301, EC 6.3.3.2). Catalysed by 5-formyltetrahydrofolate cyclo-ligase: ISX51_03675.
Tetrahydrofolate <=> 10-Formyltetrahydrofolate. L-Methionyl-tRNA + 10-Formyltetrahydrofolate <=> Tetrahydrofolate + N-Formylmethionyl-tRNA (R03940, EC 2.1.2.9). Catalysed by methionyl-tRNA formyltransferase: fmt (ISX51_01625).
Tetrahydrofolate <=> 5,10-Methenyltetrahydrofolate. 5'-Phosphoribosylglycinamide + 5,10-Methenyltetrahydrofolate + H2O <=> 5'-Phosphoribosyl-N-formylglycinamide + Tetrahydrofolate (R04326, EC 2.1.2.2). Catalysed by phosphoribosylglycinamide formyltransferase 1: purN.
Folate <=> Tetrahydrofolate. Tetrahydrofolate + 2 NADP+ <=> Folate + 2 NADPH + 2 H+ (R00940, EC 1.5.1.3). Catalysed by dihydrofolate reductase: folA; dihydrofolate reductase (trimethoprim resistance protein): dfrA.
Dihydrofolate <=> Folate. Dihydrofolate + NADP+ <=> Folate + NADPH + H+ (R02236, EC 1.5.1.3). Catalysed by dihydrofolate reductase: folA; dihydrofolate reductase (trimethoprim resistance protein): dfrA.
L-Methionine <=> Methanethiol. O-Acetyl-L-homoserine + Methanethiol <=> L-Methionine + Acetate (R00651, EC 2.5.1.49). Catalysed by O-acetylhomoserine (thiol)-lyase: ISX51_09030, ISX51_13700.
Thiosulfate <=> Sulfite. Thiosulfate + Cyanide ion <=> Sulfite + Thiocyanate (R01931, EC 2.8.1.1). Catalysed by thiosulfate/3-mercaptopyruvate sulfurtransferase: ISX51_17665; thiosulfate sulfurtransferase: glpE (ISX51_03320); thiosulfate sulfurtransferase: ISX51_07385.
P1,P4-Bis(5'-adenosyl)tetraphosphate <=> ADP. P1,P4-Bis(5'-adenosyl)tetraphosphate + H2O <=> 2 ADP (R00125, EC 3.6.1.41). Catalysed by bis(5'-nucleosyl)-tetraphosphatase (symmetrical): ISX51_08895.
AMP <=> Adenine. AMP + H2O <=> Adenine + D-Ribose 5-phosphate (R00182, EC 3.2.2.4). Catalysed by pyrimidine/purine-5'-nucleotide nucleosidase: ppnN (ISX51_04955).
Adenosine <=> Adenine. Adenosine + Orthophosphate <=> Adenine + alpha-D-Ribose 1-phosphate (R01561, EC 2.4.2.1). Catalysed by purine-nucleoside phosphorylase: deoD; purine-nucleoside/S-methyl-5'-thioadenosine phosphorylase / adenosine deaminase: pgeF; purine/pyrimidine-nucleoside phosphorylase: ISX51_23435.
AMP <=> Adenine. AMP + Diphosphate <=> Adenine + 5-Phospho-alpha-D-ribose 1-diphosphate (R00190, EC 2.4.2.7). Catalysed by adenine phosphoribosyltransferase: apt (ISX51_05955).
ATP <=> AMP. ATP + H2O <=> AMP + Diphosphate (R00087, EC 3.6.1.9). Catalysed by nucleoside triphosphate diphosphatase: mazG.
ATP <=> 3',5'-Cyclic AMP. ATP <=> 3',5'-Cyclic AMP + Diphosphate (R00089, EC 4.6.1.1). Catalysed by adenylate cyclase, class 1: ISX51_03155.
3',5'-Cyclic AMP <=> AMP. 3',5'-Cyclic AMP + H2O <=> AMP (R00191, EC 3.1.4.53). Catalysed by 3',5'-cyclic-AMP phosphodiesterase: cpdA (ISX51_09160), ISX51_13725.
dATP <=> dADP. dATP + Pyruvate <=> dADP + Phosphoenolpyruvate (R01138, EC 2.7.1.40). Catalysed by pyruvate kinase: pyk, pykF.
dADP <=> dAMP. ATP + dAMP <=> ADP + dADP (R01547, EC 2.7.4.3). Catalysed by adenylate kinase: adk.
dAMP <=> Deoxyadenosine. dAMP + H2O <=> Deoxyadenosine + Orthophosphate (R02088, EC 3.1.3.5, 3.1.3.89). Catalysed by 5'-nucleotidase: ISX51_19160; 5'/3'-nucleotidase: surE; 5'-deoxynucleotidase: yfbR; 5'-nucleotidase / UDP-sugar diphosphatase: ushA.
Deoxyadenosine <=> Deoxyinosine. Deoxyadenosine + H2O <=> Deoxyinosine + Ammonia (R02556, EC 3.5.4.4). Catalysed by adenosine deaminase: add.
Deoxyadenosine <=> Adenine. Deoxyadenosine + Orthophosphate <=> Adenine + 2-Deoxy-D-ribose 1-phosphate (R02557, EC 2.4.2.1). Catalysed by purine-nucleoside phosphorylase: deoD.
ATP <=> dATP. ATP + Formate <=> dATP + CO2 + H2O (R11634, EC 1.1.98.6). Catalysed by ribonucleoside-triphosphate reductase (formate): nrdD.
Dimethyl sulfide <=> Dimethyl sulfoxide. Dimethyl sulfide + Menaquinone + H2O <=> Dimethyl sulfoxide + Menaquinol (R09501, EC 1.8.5.3). Catalysed by anaerobic dimethyl sulfoxide reductase subunit B: dmsB (ISX51_07335); anaerobic dimethyl sulfoxide reductase subunit C: ISX51_07330.
L-Methionine <=> L-Methionine S-oxide. L-Methionine + Thioredoxin disulfide + H2O <=> L-Methionine S-oxide + Thioredoxin (R02025, EC 1.8.4.14). Catalysed by L-methionine (R)-S-oxide reductase: ISX51_15635.
Cob(I)yrinate a,c diamide <=> Adenosyl cobyrinate a,c diamide. Cob(I)yrinate a,c diamide + ATP <=> Adenosyl cobyrinate a,c diamide + Triphosphate (R05220, EC 2.5.1.17). Catalysed by cob(I)alamin adenosyltransferase: cobO.
1-(5'-Phosphoribosyl)-5-amino-4-imidazolecarboxamide <=> 5-Amino-4-imidazolecarboxyamide. 1-(5'-Phosphoribosyl)-5-amino-4-imidazolecarboxamide + Diphosphate <=> 5-Amino-4-imidazolecarboxyamide + 5-Phospho-alpha-D-ribose 1-diphosphate (R04378, EC 2.4.2.7). Catalysed by adenine phosphoribosyltransferase: apt.
IMP <=> Inosine. ATP + Inosine <=> ADP + IMP (R01131, EC 2.7.1.73). Catalysed by inosine kinase: ISX51_12545, ISX51_19270.
Hypoxanthine <=> Adenine. Adenine + H2O <=> Hypoxanthine + Ammonia (R01244, EC 3.5.4.2). Catalysed by adenine deaminase: ISX51_04795, ISX51_19660.
Hypoxanthine <=> Deoxyinosine. Deoxyinosine + Orthophosphate <=> Hypoxanthine + 2-Deoxy-D-ribose 1-phosphate (R02748, EC 2.4.2.1). Catalysed by purine-nucleoside phosphorylase: deoD.
IMP <=> Hypoxanthine. IMP + Diphosphate <=> Hypoxanthine + 5-Phospho-alpha-D-ribose 1-diphosphate (R01132, EC 2.4.2.8). Catalysed by hypoxanthine phosphoribosyltransferase: hpt.
IMP <=> GMP. IMP + Ammonia + NADP+ <=> GMP + NADPH + H+ (R01134, EC 1.7.1.7). Catalysed by GMP reductase: ISX51_17405.
Dimethylallyl diphosphate <=> tRNA containing 6-isopentenyladenosine. Dimethylallyl diphosphate + tRNA adenine <=> Diphosphate + tRNA containing 6-isopentenyladenosine (R01122, EC 2.5.1.75). Catalysed by tRNA dimethylallyltransferase: miaA (ISX51_00150).
3-Methyl-2-oxobutanoic acid <=> L-Valine. L-Valine + Pyruvate <=> 3-Methyl-2-oxobutanoic acid + L-Alanine (R01215, EC 2.6.1.66). Catalysed by valine--pyruvate aminotransferase: ISX51_01375; alanine-synthesizing transaminase: ISX51_11560.
2-Oxobutanoate <=> Propanoyl-CoA. 2-Oxobutanoate + CoA <=> Propanoyl-CoA + Formate (R06987, EC 2.3.1.54). Catalysed by formate C-acetyltransferase: pflB.
D-Fructose 1-phosphate <=> Glycerone phosphate. D-Fructose 1-phosphate <=> Glycerone phosphate + D-Glyceraldehyde (R02568, EC 4.1.2.13). Catalysed by fructose-bisphosphate aldolase, class II: fbaA.
D-Fructose 1-phosphate <=> D-Fructose 1,6-bisphosphate. ATP + D-Fructose 1-phosphate <=> ADP + D-Fructose 1,6-bisphosphate (R13203, EC 2.7.1.56). Catalysed by 1-phosphofructokinase: pfkB (ISX51_20150).
D-Fructose <=> D-Fructose 1-phosphate. Protein N(pi)-phospho-L-histidine + D-Fructose <=> Protein histidine + D-Fructose 1-phosphate (R03232, EC 2.7.1.202). Catalysed by fructose PTS system EIIA component: ISX51_16210; fructose PTS system EIIB component: ISX51_16235; fructose PTS system EIIBC or EIIC component: fruA (ISX51_20155).
alpha-D-Glucose <=> beta-D-Glucose (R01602, EC 5.1.3.3). Catalysed by aldose 1-epimerase: galM, ISX51_23625.
alpha-D-Glucose 6-phosphate <=> alpha-D-Glucose. Protein N(pi)-phospho-L-histidine + D-Glucose <=> Protein histidine + alpha-D-Glucose 6-phosphate (R02738, EC 2.7.1.199). Catalysed by sugar PTS system EIIA component: crr (ISX51_05435); glucose PTS system EIICB or EIICBA component: ptsG (ISX51_06535).
CTP <=> CMP. CTP + H2O <=> CMP + Diphosphate (R00515, EC 3.6.1.9, 3.6.1.-). Catalysed by nucleoside triphosphate diphosphatase: mazG; nucleoside triphosphate pyrophosphatase: ISX51_08780.
CMP <=> Cytosine. CMP + H2O <=> Cytosine + D-Ribose 5-phosphate (R00510, EC 3.2.2.10). Catalysed by pyrimidine/purine-5'-nucleotide nucleosidase: ppnN.
CMP <=> Cytidine. CMP + H2O <=> Cytidine + Orthophosphate (R00511, EC 3.1.3.5, 3.1.3.-). Catalysed by 5'-nucleotidase: ISX51_19160; 5'/3'-nucleotidase: surE; pyrimidine 5'-nucleotidase: yjjG (ISX51_20325); 5'-nucleotidase / UDP-sugar diphosphatase: ushA.
Cytidine <=> Uridine. Cytidine + H2O <=> Uridine + Ammonia (R01878, EC 3.5.4.5). Catalysed by cytidine deaminase: cdd (ISX51_13970).
Uracil <=> Cytosine. Cytosine + H2O <=> Uracil + Ammonia (R00974, EC 3.5.4.1). Catalysed by cytosine/creatinine deaminase: ISX51_20900.
Cytidine <=> Cytosine. Cytidine + Orthophosphate <=> Cytosine + alpha-D-Ribose 1-phosphate (R02296, EC 2.4.2.2). Catalysed by purine/pyrimidine-nucleoside phosphorylase: ISX51_23435.
CMP <=> Cytidine. ATP + Cytidine <=> ADP + CMP (R00513, EC 2.7.1.48). Catalysed by uridine kinase: udk (ISX51_06430).
CMP <=> Cytidine. UTP + Cytidine <=> UDP + CMP (R00516). Catalysed by uridine kinase: udk.
CMP <=> Cytidine. GTP + Cytidine <=> GDP + CMP (R00517, EC 2.7.1.48). Catalysed by uridine kinase: udk.
CMP <=> Cytidine. dATP + Cytidine <=> dADP + CMP (R01548). Catalysed by uridine kinase: udk.
CMP <=> Cytidine. dGTP + Cytidine <=> dGDP + CMP (R02091). Catalysed by uridine kinase: udk.
CMP <=> Cytidine. dCTP + Cytidine <=> dCDP + CMP (R02371). Catalysed by uridine kinase: udk.
CMP <=> Cytidine. dUTP + Cytidine <=> dUDP + CMP (R02372). Catalysed by uridine kinase: udk.
CDP <=> CMP. ATP + CMP <=> ADP + CDP (R00512, EC 2.7.4.25). Catalysed by CMP/dCMP kinase: cmk (ISX51_12405).
dUDP <=> dUMP. ATP + dUMP <=> ADP + dUDP (R02098, EC 2.7.4.9). Catalysed by dTMP kinase: tmk.
dUMP <=> dCMP. dCMP + H2O <=> dUMP + Ammonia (R01663, EC 3.5.4.12). Catalysed by dCMP deaminase: ISX51_17180.
dUTP <=> UTP. UTP + Formate <=> dUTP + CO2 + H2O (R11635, EC 1.1.98.6). Catalysed by ribonucleoside-triphosphate reductase (formate): nrdD.
